guanosine ribonucleotides de novo biosynthesis in Granulicatella elegans ATCC 700633
Subsystem of Generated by homology with MetaCyc database (JunGeng/Microbiota-D3), a genome-scale metabolic model of Granulicatella elegans ATCC 700633. It holds 4 reactions and 4 genes.

1. IMP dehydrogenase;inosine-5'-monophosphate dehydrogenase;inosine 5'-monophosphate dehydrogenase (IMP-DEHYDROG-RXN), EC 1.1.1.205
   IMP + NAD+ + H2O <=> NADH + H+ + XMP  (system)
   Genes: WP_006703910.1

2. GMP synthase;xanthosine-5'-phosphate:L-glutamine amido-ligase (AMP-forming) (GMP-SYN-GLUT-RXN), EC 6.3.5.2
   ATP + L-glutamine + H2O + XMP => AMP + L-glutamate + GMP + diphosphate + 2 H+  (system)
   Genes: WP_006703195.1

3. GMP kinase;guanylate kinase (GUANYL-KIN-RXN), EC 2.7.4.8
   ATP + GMP <=> ADP + GDP  (system)
   Genes: WP_006703590.1

4. GDP kinase (GDPKIN-RXN), EC 2.7.4.6
   ATP + GDP => ADP + GTP  (system)
   Genes: WP_006703291.1

Genes: WP_006703910.1, WP_006703590.1, WP_006703195.1, WP_006703291.1